Transport [c, mm] in Saccharomyces cerevisiae S288C
Subsystem of The Consensus Genome-Scale Metabolic Model of Yeast (hongzhonglu/digital_cell_course), a genome-scale metabolic model of Saccharomyces cerevisiae S288C. It holds 14 reactions.

1. H2O transport, cytoplasm-mitochondrial membrane
   H2O [cytoplasm] ⇌ H2O [mitochondrial membrane]

2. carbon dioxide transport, cytoplasm-mitochondrial membrane
   CO2 [cytoplasm] ⇌ CO2 [mitochondrial membrane]

3. palmitoleoyl-CoA transport, cytoplasm-mitochondrial membrane
   palmitoleoyl-CoA(4-) [cytoplasm] ⇌ palmitoleoyl-CoA(4-) [mitochondrial membrane]

4. oleoyl-CoA transport, cytoplasm-mitochondrial membrane
   oleoyl-CoA [cytoplasm] ⇌ oleoyl-CoA [mitochondrial membrane]

5. diglyceride (1-16:0, 2-16:1) transport, mitochondrial membrane-cytoplasm
   diglyceride (1-16:0, 2-16:1) [mitochondrial membrane] ⇌ diglyceride (1-16:0, 2-16:1) [cytoplasm]

6. diglyceride (1-16:1, 2-16:1) transport, mitochondrial membrane-cytoplasm
   diglyceride (1-16:1, 2-16:1) [mitochondrial membrane] ⇌ diglyceride (1-16:1, 2-16:1) [cytoplasm]

7. diglyceride (1-18:0, 2-16:1) transport, mitochondrial membrane-cytoplasm
   diglyceride (1-18:0, 2-16:1) [mitochondrial membrane] ⇌ diglyceride (1-18:0, 2-16:1) [cytoplasm]

8. diglyceride (1-18:1, 2-16:1) transport, mitochondrial membrane-cytoplasm
   diglyceride (1-18:1, 2-16:1) [mitochondrial membrane] ⇌ diglyceride (1-18:1, 2-16:1) [cytoplasm]

9. diglyceride (1-16:0, 2-18:1) transport, mitochondrial membrane-cytoplasm
   diglyceride (1-16:0, 2-18:1) [mitochondrial membrane] ⇌ diglyceride (1-16:0, 2-18:1) [cytoplasm]

10. diglyceride (1-16:1, 2-18:1) transport, mitochondrial membrane-cytoplasm
   diglyceride (1-16:1, 2-18:1) [mitochondrial membrane] ⇌ diglyceride (1-16:1, 2-18:1) [cytoplasm]

11. palmitate transport, mitochondrial membrane-cytoplasm
   palmitate [mitochondrial membrane] ⇌ palmitate [cytoplasm]

12. stearate transport, mitochondrial membrane-cytoplasm
   stearate [mitochondrial membrane] ⇌ stearate [cytoplasm]

13. phosphatidylglycerol transport
   phosphatidylglycerol backbone [mitochondrial membrane] → phosphatidylglycerol backbone [cytoplasm]
   Note: pseudo-reaction part of the SLIMEr formalism (PR #112); units in mg/gDWh

14. cardiolipin transport
   cardiolipin backbone [mitochondrial membrane] → cardiolipin backbone [cytoplasm]
   Note: pseudo-reaction part of the SLIMEr formalism (PR #112); units in mg/gDWh